Cardiolipin Biosynthesis CL(a-13:0/i-19:0/i-14:0/i-19:0)[rac] (SMP0467970)

Organism: Homo sapiens
Category: Metabolite Pathway / Metabolic

Description
Cardiolipin (CL) is an important component of the inner mitochondrial membrane where it constitutes about 20% of the total lipid composition. It is essential for the optimal function of numerous enzymes that are involved in mitochondrial energy metabolism (Wikipedia). Cardiolipin biosynthesis occurs mainly in the mitochondria, but there also exists an alternative synthesis route for CDP-diacylglycerol that takes place in the endoplasmic reticulum. This second route may supplement this pathway. All membrane-localized enzymes are coloured dark green in the image. First, dihydroxyacetone phosphate (or glycerone phosphate) from glycolysis is used by the cytosolic enzyme glycerol-3-phosphate dehydrogenase [NAD(+)] to synthesize sn-glycerol 3-phosphate. Second, the mitochondrial outer membrane enzyme glycerol-3-phosphate acyltransferase esterifies an acyl-group to the sn-1 position of sn-glycerol 3-phosphate to form 1-acyl-sn-glycerol 3-phosphate (lysophosphatidic acid or LPA). Third, the enzyme 1-acyl-sn-glycerol-3-phosphate acyltransferase converts LPA into phosphatidic acid (PA or 1,2-diacyl-sn-glycerol 3-phosphate) by esterifying an acyl-group to the sn-2 position of the glycerol backbone. PA is then transferred to the inner mitochondrial membrane to continue cardiolipin synthesis. Fourth, magnesium-dependent phosphatidate cytidylyltransferase catalyzes the conversion of PA into CDP-diacylglycerol. Fifth, CDP-diacylglycerol--glycerol-3-phosphate 3-phosphatidyltransferase synthesizes phosphatidylglycerophosphate (PGP). Sixth, phosphatidylglycerophosphatase and protein-tyrosine phosphatase dephosphorylates PGP to form phosphatidylglycerol (PG). Last, cardiolipin synthase catalyzes the synthesis of cardiolipin by transferring a phosphatidyl group from a second CDP-diacylglycerol to PG. It requires a divalent metal cation cofactor.

References
PMID 16678169, PMID 21173190, PMID 22409430, PMID 18238778, PMID 24549054, PMID 7772607, PMID 14702039, PMID 17974005